AGORA2 Salmonella enterica subsp enterica serovar Hadar str RI 05P066: Vitamin B12 metabolism
Organism: Salmonella enterica subsp enterica serovar Hadar str RI 05P066
33 reactions and 23 genes.

- ATP + Cobinamide + H+ <-> Adenosyl cobinamide + triphosphate(5-) in the cytosol. Cobinamide adenyltransferase (EC 2.5.1.17), encoded by SEH_RS09890.
- Adenosyl cobinamide + ATP -> Adenosyl cobinamide phosphate + ADP + H+ in the cytosol. Adenosyl cobinamide kinase (EC 2.7.1.156), encoded by SEH_RS08505 or (WP_000951814.1 or SEH_RS18510).
- Adenosyl cobinamide phosphate + GTP + H+ -> Adenosine-GDP-cobinamide + Diphosphate in the cytosol. Adenosyl cobinamide phosphate guanyltransferase (EC 2.7.1.156), encoded by SEH_RS08505.
- Adenosine-GDP-cobinamide + N1-(alpha-D-ribosyl)-5,6-dimethylbenzimidazole -> Adenosylcobalamin + GMP + H+ in the cytosol. Adenosylcobalamin 5-phosphate synthase (EC 3.1.3.73), encoded by SEH_RS08510.
- Adenosyl cobinamide + GTP -> Adenosyl cobinamide phosphate + GDP + H+ in the cytosol. Adenosyl cobinamide kinase (GTP) (EC 2.7.1.156), encoded by SEH_RS08505 or (WP_000951814.1 or SEH_RS18510).
- 2 Cob(I)alamin + H+ + NAD+ <-> 2 Cob(II)alamin + NADH in the cytosol. NADH cobIIalamin oxidoreductase (EC 1.16.1.4), encoded by SEH_RS08330.
- cobalt-precorrin 8 <-> Cobyrinate in the cytosol. precorrin-8X methylmutase (EC 5.4.1.2), encoded by SEH_RS08430 or SEH_RS26840.
- 2 ATP + Cobyrinate + 2 L-glutamine + H2O -> 2 ADP + Cob(II)yrinate a,c diamide + 2 L-glutamate + H+ + Diphosphate in the cytosol. Cob(II)yrinate a,c-diamide synthase (glutamine-hydrolysing) (EC 6.3.1.-), encoded by WP_000741258.1.
- 2 Cob(II)yrinate a,c diamide + NADH -> 2 Cob(I)yrinate a,c diamide + H+ + NAD+ in the cytosol. cob(II)yrinic acid a,c-diamide reductase (EC 1.16.8.1), no gene assigned.
- ATP + Cob(I)yrinate a,c diamide + H+ -> Adenosyl cobyrinate diamide + triphosphate(5-) in the cytosol. cob(I)yrinic acid a,c-diamide adenosyltransferase (EC 2.5.1.17), encoded by SEH_RS09890.
- Adenosyl cobyrinate diamide + 4 ATP + 4 L-glutamine + 4 H2O -> adenosyl-cobyric acid + 4 ADP + 4 L-glutamate + 4 H+ + 4 phosphate in the cytosol. adenosylcobyric acid synthase (glutamine-hydrolysing) (EC 6.3.5.10), encoded by SEH_RS08500.
- adenosyl-cobyric acid + 1-Aminopropan-2-ol + ATP -> Adenosyl cobinamide + ADP + H+ + phosphate in the cytosol. adenosylcobinamide-phosphate synthase (EC 6.3.1.10), encoded by SEH_RS08425 or WP_000153656.1.
- adenosyl-cobyric acid + D-1-Aminopropan-2-ol O-phosphate + ATP -> Adenosyl cobinamide phosphate + ADP + H+ + phosphate in the cytosol. adenosylcobinamide-phosphate synthase (EC 6.3.1.10), encoded by WP_000153656.1 or SEH_RS08425.
- 2 S-Adenosyl-L-methionine + Coproporphyrinogen III -> 2 CO2 + 2 5-Deoxyadenosine + 2 L-methionine + Protoporphyrinogen IX in the cytosol. Oxygen Independent coproporphyrinogen-III oxidase (EC 1.3.99.22), encoded by SEH_RS22125.
- 3 Fumarate + Protoporphyrinogen IX -> Protoporphyrin + 3 Succinate in the cytosol. protoporphyrinogen oxidase (anaerobic) (EC 1.3.3.4), encoded by SEH_RS22205.
- ATP + L-threonine -> ADP + H+ + L-Threonine O-3-phosphate in the cytosol. L threonine kinase (EC 2.7.1.177), no gene assigned.
- H+ + L-Threonine O-3-phosphate -> D-1-Aminopropan-2-ol O-phosphate + CO2 in the cytosol. threonine-phosphate decarboxylase (EC 4.1.1.81), encoded by SEH_RS27345.
- S-Adenosyl-L-methionine + Precorrin 3B -> S-Adenosyl-L-homocysteine + 3 H+ + Precorrin 4 in the cytosol. precorrin-3B C17-methyltransferase (EC 2.1.1.131), encoded by SEH_RS08460.
- S-Adenosyl-L-methionine + Precorrin 1 <-> S-Adenosyl-L-homocysteine + dihydrosirohydrochlorin in the cytosol. S adenosyl L methionine precorrin 1 C methyltransferase, encoded by SEH_RS12815.
- S-Adenosyl-L-methionine + Uroporphyrinogen III <-> S-Adenosyl-L-homocysteine + H+ + Precorrin 1 in the cytosol. S adenosyl L methionine uroporphyrinogen III C methyltransferase, encoded by SEH_RS12815.
- S-Adenosyl-L-methionine + dihydrosirohydrochlorin -> S-Adenosyl-L-homocysteine + H+ + Precorrin 3 A in the cytosol. precorrin-2 C20-methyltransferase (EC 2.1.1.130), encoded by SEH_RS08475.
- dihydrosirohydrochlorin + NAD+ -> H+ + NADH + sirohydrochlorin in the cytosol. sirohydrochlorin dehydrogenase (NAD) (EC 1.3.1.76, 2.1.1.107), no gene assigned.
- Co2+ + sirohydrochlorin -> cobalt-precorrin 2 + H+ in the cytosol. sirohydrochlorin cobaltochelatase, irreversible (EC 4.99.1.3), encoded by WP_000709784.1 or SEH_RS08470.
- S-Adenosyl-L-methionine + cobalt-precorrin 2 -> S-Adenosyl-L-homocysteine + cobalt-precorrin 3 + H+ in the cytosol. precorrin-2 C20-methyltransferase (EC 2.1.1.130), encoded by SEH_RS08475.
- S-Adenosyl-L-methionine + cobalt-precorrin 3 -> S-Adenosyl-L-homocysteine + cobalt-precorrin 4 in the cytosol. precorrin-3B C17-methyltransferase (EC 2.1.1.131), encoded by SEH_RS08460.
- S-Adenosyl-L-methionine + cobalt-precorrin 4 -> S-Adenosyl-L-homocysteine + cobalt-precorrin 5 + H+ in the cytosol. precorrin-4 C11-methyltransferase (EC 2.1.1.133), encoded by SEH_RS08450.
- S-Adenosyl-L-methionine + cobalt-precorrin 5 + H2O -> Acetaldehyde + S-Adenosyl-L-homocysteine + cobalt-precorrin 6 + H+ in the cytosol. precorrin-5 C1-methyltransferase (EC 2.1.1.-), no gene assigned.
- cobalt-precorrin 5 + H2O -> Acetaldehyde + Cobalt-precorrin-5b + H+ in the cytosol. Precorrin-5 C1-methyltransferase, step 1, encoded by WP_001098911.1.
- Fe2+ + sirohydrochlorin -> 3 H+ + Siroheme in the cytosol. sirohydrochlorin ferrochelatase (EC 2.1.1.107, 1.3.1.76, 4.99.1.4), encoded by SEH_RS12815 or SEH_RS08470.
- S-Adenosyl-L-methionine + Precorrin 4 -> S-Adenosyl-L-homocysteine + H+ + Precorrin 5 in the cytosol. precorrin-4 C11-methyltransferase (EC 2.1.1.133), encoded by SEH_RS08450.
- H+ + Precorrin 8 -> Hydrogenobyrinate in the cytosol. precorrin-8X methylmutase (EC 5.4.1.2), encoded by SEH_RS08430 or SEH_RS26840.
- 2 ATP + 2 L-glutamine + H2O + Hydrogenobyrinate -> 2 ADP + 2 L-glutamate + H+ + Hydrogenobyrinate a,c diamide + Diphosphate in the cytosol. Hydrogenobyrinate  <=> Hydrogenobyrinate a,c diamide (EC 6.3.5.9, 6.3.5.11), encoded by WP_000741258.1.
- N1-(5-Phospho-alpha-D-ribosyl)-5,6-dimethylbenzimidazole + H2O -> phosphate + N1-(alpha-D-ribosyl)-5,6-dimethylbenzimidazole in the cytosol. alpha-ribazole 5-phosphate phosphatase (EC 3.1.3.-), encoded by SEH_RS27350.